# Metabolic pathways - Burkholderia arboris (part 2 of 11)
KEGG pathway bari01100
Organism: Burkholderia arboris (Prokaryotes > Bacteria > Betaproteobacteria > Burkholderia)
Genes are placed on KEGG's reference pathway by orthology. The organism may not use every step.

Pentose phosphate pathway (Pentose phosphate cycle) (module M00004, complete in this genome):
Step 8: D-Erythrose 4-phosphate + D-Xylulose 5-phosphate <=> D-Fructose 6-phosphate + D-Glyceraldehyde 3-phosphate. D-Fructose 6-phosphate + D-Glyceraldehyde 3-phosphate <=> D-Erythrose 4-phosphate + D-Xylulose 5-phosphate (R01067, EC 2.2.1.1). Catalysed by transketolase: tkt.
Step 9: D-Fructose 6-phosphate <=> alpha-D-Glucose 6-phosphate. alpha-D-Glucose 6-phosphate <=> D-Fructose 6-phosphate (R13199, EC 5.3.1.9). Catalysed by glucose-6-phosphate isomerase: pgi (NLX30_11235).
Step 10: alpha-D-Glucose 6-phosphate <=> beta-D-Glucose 6-phosphate (R02739, EC 5.3.1.9). Catalysed by glucose-6-phosphate isomerase: pgi.

Valine/isoleucine biosynthesis, pyruvate => valine / 2-oxobutanoate => isoleucine (module M00019, complete in this genome):
Step 1: Pyruvate <=> (S)-2-Acetolactate. (S)-2-Acetolactate + CO2 <=> 2 Pyruvate (R00226, EC 2.2.1.6). Catalysed by acetolactate synthase I/II/III large subunit: NLX30_00680, NLX30_13275, NLX30_18580, NLX30_28165, NLX30_34145; acetolactate synthase I/III small subunit: ilvN (NLX30_13270).
Step 2: (S)-2-Acetolactate <=> 3-Hydroxy-3-methyl-2-oxobutanoic acid (R05071, EC 1.1.1.86). Catalysed by ketol-acid reductoisomerase: ilvC (NLX30_13265).
Step 3: 3-Hydroxy-3-methyl-2-oxobutanoic acid => (R)-2,3-Dihydroxy-3-methylbutanoate. (R)-2,3-Dihydroxy-3-methylbutanoate + NADP+ <=> 3-Hydroxy-3-methyl-2-oxobutanoic acid + NADPH + H+ (R04440, EC 1.1.1.86). Catalysed by ketol-acid reductoisomerase: ilvC.
* Alternative to steps 2-3: (S)-2-Acetolactate => (R)-2,3-Dihydroxy-3-methylbutanoate. (R)-2,3-Dihydroxy-3-methylbutanoate + NADP+ <=> (S)-2-Acetolactate + NADPH + H+ (R04439, EC 1.1.1.86). Catalysed by ketol-acid reductoisomerase: ilvC.
Step 4: (R)-2,3-Dihydroxy-3-methylbutanoate <=> 3-Methyl-2-oxobutanoic acid. (R)-2,3-Dihydroxy-3-methylbutanoate <=> 3-Methyl-2-oxobutanoic acid + H2O (R04441, EC 4.2.1.9). Catalysed by dihydroxy-acid dehydratase: ilvD (NLX30_14490), ilvD (NLX30_22400), ilvD (NLX30_32335).
Step 5: 3-Methyl-2-oxobutanoic acid <=> L-Valine. L-Valine + 2-Oxoglutarate <=> 3-Methyl-2-oxobutanoic acid + L-Glutamate (R01214, EC 2.6.1.42). Catalysed by branched-chain amino acid aminotransferase: NLX30_15345.
Step 6: New starting compound: 2-Oxobutanoate <=> (S)-2-Aceto-2-hydroxybutanoate. Pyruvate + 2-Oxobutanoate <=> (S)-2-Aceto-2-hydroxybutanoate + CO2 (R08648, EC 2.2.1.6). Catalysed by acetolactate synthase I/II/III large subunit: NLX30_00680, NLX30_13275, NLX30_18580, NLX30_28165, NLX30_34145; acetolactate synthase I/III small subunit: ilvN.
Step 7: (S)-2-Aceto-2-hydroxybutanoate <=> (R)-3-Hydroxy-3-methyl-2-oxopentanoate (R05069, EC 1.1.1.86). Catalysed by ketol-acid reductoisomerase: ilvC.
Step 8: (R)-3-Hydroxy-3-methyl-2-oxopentanoate => (R)-2,3-Dihydroxy-3-methylpentanoate. (R)-2,3-Dihydroxy-3-methylpentanoate + NADP+ <=> (R)-3-Hydroxy-3-methyl-2-oxopentanoate + NADPH + H+ (R05068, EC 1.1.1.86). Catalysed by ketol-acid reductoisomerase: ilvC.
Step 9: (R)-2,3-Dihydroxy-3-methylpentanoate <=> (S)-3-Methyl-2-oxopentanoic acid. (R)-2,3-Dihydroxy-3-methylpentanoate <=> (S)-3-Methyl-2-oxopentanoic acid + H2O (R05070, EC 4.2.1.9). Catalysed by dihydroxy-acid dehydratase: ilvD.
Step 10: (S)-3-Methyl-2-oxopentanoic acid <=> L-Isoleucine. L-Isoleucine + 2-Oxoglutarate <=> (S)-3-Methyl-2-oxopentanoic acid + L-Glutamate (R02199, EC 2.6.1.42). Catalysed by branched-chain amino acid aminotransferase: NLX30_15345.

Heme biosynthesis, plants and bacteria, glutamate => heme (module M00121, complete in this genome):
Step 1: L-Glutamate <=> L-Glutamyl-tRNA(Glu). tRNA(Glu) + L-Glutamate + ATP <=> L-Glutamyl-tRNA(Glu) + Diphosphate + AMP (R05578, EC 6.1.1.17). Catalysed by glutamyl-tRNA synthetase: gltX (NLX30_11985).
Step 2: L-Glutamyl-tRNA(Glu) <=> (S)-4-Amino-5-oxopentanoate. L-Glutamyl-tRNA(Glu) + NADPH + H+ <=> (S)-4-Amino-5-oxopentanoate + tRNA(Glu) + NADP+ (R04109, EC 1.2.1.70). Catalysed by glutamyl-tRNA reductase: hemA (NLX30_02385).
Step 3: (S)-4-Amino-5-oxopentanoate <=> 5-Aminolevulinate. 5-Aminolevulinate <=> (S)-4-Amino-5-oxopentanoate (R02272, EC 5.4.3.8). Catalysed by glutamate-1-semialdehyde 2,1-aminomutase: hemL (NLX30_04730), NLX30_23240.
Step 4: 5-Aminolevulinate <=> Porphobilinogen. 2 5-Aminolevulinate <=> Porphobilinogen + 2 H2O (R00036, EC 4.2.1.24). Catalysed by porphobilinogen synthase: hemB (NLX30_01730).
Step 5: Porphobilinogen <=> Hydroxymethylbilane. 4 Porphobilinogen + H2O <=> Hydroxymethylbilane + 4 Ammonia (R00084, EC 2.5.1.61). Catalysed by hydroxymethylbilane synthase: hemC (NLX30_14285).
Step 6: Hydroxymethylbilane <=> Uroporphyrinogen III. Hydroxymethylbilane <=> Uroporphyrinogen III + H2O (R03165, EC 4.2.1.75). Catalysed by uroporphyrinogen III methyltransferase / synthase: hemDX (NLX30_14280).
Step 7: Uroporphyrinogen III <=> Coproporphyrinogen III. Uroporphyrinogen III <=> Coproporphyrinogen III + 4 CO2 (R03197, EC 4.1.1.37). Catalysed by uroporphyrinogen decarboxylase: hemE (NLX30_00550).
Step 8: Coproporphyrinogen III <=> Protoporphyrinogen IX. Coproporphyrinogen III + Oxygen <=> Protoporphyrinogen IX + 2 CO2 + 2 H2O (R03220, EC 1.3.3.3). Catalysed by coproporphyrinogen III oxidase: hemF (NLX30_13430). Alternatively: Coproporphyrinogen III + 2 S-Adenosyl-L-methionine <=> Protoporphyrinogen IX + 2 CO2 + 2 L-Methionine + 2 5'-Deoxyadenosine (R06895, EC 1.3.98.3). Catalysed by oxygen-independent coproporphyrinogen III oxidase: hemN (NLX30_04490).
Step 9: Protoporphyrinogen IX <=> Protoporphyrin. Protoporphyrinogen IX + 3 Acceptor <=> Protoporphyrin + 3 Reduced acceptor (R12605, EC 1.3.99.-). Catalysed by protoporphyrinogen IX oxidase: NLX30_03150, NLX30_24110.
Step 10: Protoporphyrin <=> Heme. Protoporphyrin + Fe2+ <=> Heme + 2 H+ (R00310, EC 4.98.1.1). Catalysed by protoporphyrin/coproporphyrin ferrochelatase: hemH (NLX30_03610).

Histidine biosynthesis, PRPP => histidine (module M00026, complete in this genome):
Step 1: 5-Phospho-alpha-D-ribose 1-diphosphate <=> 1-(5-Phospho-D-ribosyl)-ATP. 1-(5-Phospho-D-ribosyl)-ATP + Diphosphate <=> ATP + 5-Phospho-alpha-D-ribose 1-diphosphate (R01071, EC 2.4.2.17). Catalysed by ATP phosphoribosyltransferase: hisG (NLX30_01970); ATP phosphoribosyltransferase regulatory subunit: NLX30_10645.
Step 2: 1-(5-Phospho-D-ribosyl)-ATP <=> Phosphoribosyl-AMP. 1-(5-Phospho-D-ribosyl)-ATP + H2O <=> Phosphoribosyl-AMP + Diphosphate (R04035, EC 3.6.1.31). Catalysed by phosphoribosyl-ATP pyrophosphohydrolase: NLX30_02015.
Step 3: Phosphoribosyl-AMP <=> 5-(5-Phospho-D-ribosylaminoformimino)-1-(5-phosphoribosyl)-imidazole-4-carboxamide. Phosphoribosyl-AMP + H2O <=> 5-(5-Phospho-D-ribosylaminoformimino)-1-(5-phosphoribosyl)-imidazole-4-carboxamide (R04037, EC 3.5.4.19). Catalysed by phosphoribosyl-AMP cyclohydrolase: hisI (NLX30_02010).
Step 4: 5-(5-Phospho-D-ribosylaminoformimino)-1-(5-phosphoribosyl)-imidazole-4-carboxamide <=> N-(5'-Phospho-D-1'-ribulosylformimino)-5-amino-1-(5''-phospho-D-ribosyl)-4-imidazolecarboxamide (R04640, EC 5.3.1.16). Catalysed by phosphoribosylformimino-5-aminoimidazole carboxamide ribotide isomerase: hisA (NLX30_02000).
Step 5: N-(5'-Phospho-D-1'-ribulosylformimino)-5-amino-1-(5''-phospho-D-ribosyl)-4-imidazolecarboxamide <=> D-erythro-1-(Imidazol-4-yl)glycerol 3-phosphate. N-(5'-Phospho-D-1'-ribulosylformimino)-5-amino-1-(5''-phospho-D-ribosyl)-4-imidazolecarboxamide + L-Glutamine <=> D-erythro-1-(Imidazol-4-yl)glycerol 3-phosphate + 1-(5'-Phosphoribosyl)-5-amino-4-imidazolecarboxamide + L-Glutamate (R04558, EC 4.3.2.10). Catalysed by imidazole glycerol-phosphate synthase subunit HisF: hisF (NLX30_02005); imidazole glycerol-phosphate synthase subunit HisH: hisH (NLX30_01995).
Step 6: D-erythro-1-(Imidazol-4-yl)glycerol 3-phosphate <=> 3-(Imidazol-4-yl)-2-oxopropyl phosphate. D-erythro-1-(Imidazol-4-yl)glycerol 3-phosphate <=> 3-(Imidazol-4-yl)-2-oxopropyl phosphate + H2O (R03457, EC 4.2.1.19). Catalysed by imidazoleglycerol-phosphate dehydratase: hisB (NLX30_01985).
Step 7: 3-(Imidazol-4-yl)-2-oxopropyl phosphate <=> L-Histidinol phosphate. L-Histidinol phosphate + 2-Oxoglutarate <=> 3-(Imidazol-4-yl)-2-oxopropyl phosphate + L-Glutamate (R03243, EC 2.6.1.9). Catalysed by histidinol-phosphate aminotransferase: hisC (NLX30_01980), hisC (NLX30_16230), NLX30_35820.
Step 8: L-Histidinol phosphate <=> L-Histidinol. L-Histidinol phosphate + H2O <=> L-Histidinol + Orthophosphate (R03013, EC 3.1.3.15). Catalysed by histidinol-phosphatase: NLX30_03680, NLX30_20950.
Step 9: L-Histidinol <=> L-Histidinal. L-Histidinol + NAD+ <=> L-Histidinal + NADH + H+ (R03012, EC 1.1.1.23). Catalysed by histidinol dehydrogenase: hisD (NLX30_01975).
Step 10: L-Histidinal <=> L-Histidine. L-Histidinal + H2O + NAD+ <=> L-Histidine + NADH + H+ (R01163, EC 1.1.1.23). Catalysed by histidinol dehydrogenase: hisD.

Lysine biosynthesis, succinyl-DAP pathway, aspartate => lysine (module M00016, complete in this genome):
Step 1: L-Aspartate <=> 4-Phospho-L-aspartate. ATP + L-Aspartate <=> ADP + 4-Phospho-L-aspartate (R00480, EC 2.7.2.4). Catalysed by aspartate kinase: NLX30_12100.
Step 2: 4-Phospho-L-aspartate <=> L-Aspartate 4-semialdehyde. L-Aspartate 4-semialdehyde + Orthophosphate + NADP+ <=> 4-Phospho-L-aspartate + NADPH + H+ (R02291, EC 1.2.1.11). Catalysed by aspartate-semialdehyde dehydrogenase: asd (NLX30_33490).
Step 3: L-Aspartate 4-semialdehyde <=> (2S,4S)-4-Hydroxy-2,3,4,5-tetrahydrodipicolinate. L-Aspartate 4-semialdehyde + Pyruvate <=> (2S,4S)-4-Hydroxy-2,3,4,5-tetrahydrodipicolinate + H2O (R10147, EC 4.3.3.7). Catalysed by 4-hydroxy-tetrahydrodipicolinate synthase: dapA (NLX30_12275), dapA (NLX30_16985), NLX30_23340, NLX30_28620, NLX30_29885, NLX30_35090, NLX30_35260.
Step 4: (2S,4S)-4-Hydroxy-2,3,4,5-tetrahydrodipicolinate <=> 2,3,4,5-Tetrahydrodipicolinate. 2,3,4,5-Tetrahydrodipicolinate + NAD+ + H2O <=> (2S,4S)-4-Hydroxy-2,3,4,5-tetrahydrodipicolinate + NADH + H+ (R04198, EC 1.17.1.8). Catalysed by 4-hydroxy-tetrahydrodipicolinate reductase: dapB (NLX30_03115). Alternatively: 2,3,4,5-Tetrahydrodipicolinate + NADP+ + H2O <=> (2S,4S)-4-Hydroxy-2,3,4,5-tetrahydrodipicolinate + NADPH + H+ (R04199, EC 1.17.1.8). Catalysed by 4-hydroxy-tetrahydrodipicolinate reductase: dapB.
Step 5: 2,3,4,5-Tetrahydrodipicolinate <=> N-Succinyl-2-L-amino-6-oxoheptanedioate. Succinyl-CoA + 2,3,4,5-Tetrahydrodipicolinate + H2O <=> CoA + N-Succinyl-2-L-amino-6-oxoheptanedioate (R04365, EC 2.3.1.117). Catalysed by 2,3,4,5-tetrahydropyridine-2,6-dicarboxylate N-succinyltransferase: dapD (NLX30_11820).
Step 6: N-Succinyl-2-L-amino-6-oxoheptanedioate <=> N-Succinyl-LL-2,6-diaminoheptanedioate. N-Succinyl-LL-2,6-diaminoheptanedioate + 2-Oxoglutarate <=> N-Succinyl-2-L-amino-6-oxoheptanedioate + L-Glutamate (R04475, EC 2.6.1.17). Catalysed by acetylornithine/N-succinyldiaminopimelate aminotransferase: NLX30_14630; N-succinyldiaminopimelate aminotransferase: dapC (NLX30_11815).
Step 7: N-Succinyl-LL-2,6-diaminoheptanedioate <=> LL-2,6-Diaminoheptanedioate. N-Succinyl-LL-2,6-diaminoheptanedioate + H2O <=> Succinate + LL-2,6-Diaminoheptanedioate (R02734, EC 3.5.1.18). Catalysed by succinyl-diaminopimelate desuccinylase: dapE (NLX30_11830).
Step 8: LL-2,6-Diaminoheptanedioate <=> meso-2,6-Diaminoheptanedioate (R02735, EC 5.1.1.7). Catalysed by diaminopimelate epimerase: dapF (NLX30_17660), dapF (NLX30_23395).
Step 9: meso-2,6-Diaminoheptanedioate <=> L-Lysine. meso-2,6-Diaminoheptanedioate <=> L-Lysine + CO2 (R00451, EC 4.1.1.20). Catalysed by diaminopimelate decarboxylase: lysA (NLX30_26970), NLX30_35915.

Cobalamin biosynthesis, cobyrinate a,c-diamide => cobalamin (module M00122, complete in this genome):
Step 1: Cob(II)yrinate a,c diamide <=> Adenosyl cobyrinate a,c diamide. 2 ATP + 2 Cob(II)yrinate a,c diamide + [Reduced NADPH---hemoprotein reductase] <=> 2 Triphosphate + 2 Adenosyl cobyrinate a,c diamide + [Oxidized NADPH---hemoprotein reductase] (R12184, EC 2.5.1.17). Catalysed by cob(I)alamin adenosyltransferase: NLX30_03555; cob(I)alamin adenosyltransferase: cobO (NLX30_09585).
Step 2: Adenosyl cobyrinate a,c diamide <=> Adenosyl cobyrinate hexaamide. Adenosyl cobyrinate a,c diamide + 4 L-Glutamine + 4 ATP + 4 H2O <=> Adenosyl cobyrinate hexaamide + 4 L-Glutamate + 4 Orthophosphate + 4 ADP (R05225, EC 6.3.5.10). Catalysed by adenosylcobyric acid synthase: NLX30_14405.
Step 3: Adenosyl cobyrinate hexaamide <=> Adenosyl cobinamide. ATP + Adenosyl cobyrinate hexaamide + (R)-1-Aminopropan-2-ol <=> ADP + Orthophosphate + Adenosyl cobinamide (R07302, EC 6.3.1.10). Catalysed by cobalamin biosynthesis protein CobC: cobD (NLX30_14420); adenosylcobinamide-phosphate synthase: NLX30_05470, cbiB (NLX30_14415).
Step 4: Adenosyl cobinamide <=> Adenosyl cobinamide phosphate. Adenosyl cobinamide + ATP <=> Adenosyl cobinamide phosphate + ADP (R05221, EC 2.7.1.156). Catalysed by adenosylcobinamide kinase / adenosylcobinamide-phosphate guanylyltransferase: cobU (NLX30_14410). Alternatively: Adenosyl cobinamide + GTP <=> Adenosyl cobinamide phosphate + GDP (R06558, EC 2.7.1.156). Catalysed by adenosylcobinamide kinase / adenosylcobinamide-phosphate guanylyltransferase: cobU.
* Alternative to steps 3-4: Adenosyl cobyrinate hexaamide <=> Adenosyl cobinamide phosphate. Adenosyl cobyrinate hexaamide + D-1-Aminopropan-2-ol O-phosphate + ATP <=> Adenosyl cobinamide phosphate + ADP + Orthophosphate (R06529, EC 6.3.1.10). Catalysed by cobalamin biosynthesis protein CobC: cobD; adenosylcobinamide-phosphate synthase: NLX30_05470, cbiB.
Step 5: Adenosyl cobinamide phosphate <=> Adenosine-GDP-cobinamide. Adenosyl cobinamide phosphate + GTP <=> Adenosine-GDP-cobinamide + Diphosphate (R05222, EC 2.7.7.62). Catalysed by adenosylcobinamide kinase / adenosylcobinamide-phosphate guanylyltransferase: cobU.
Step 6: New starting compound: Dimethylbenzimidazole <=> N1-(5-Phospho-alpha-D-ribosyl)-5,6-dimethylbenzimidazole. Nicotinate D-ribonucleotide + Dimethylbenzimidazole <=> Nicotinate + N1-(5-Phospho-alpha-D-ribosyl)-5,6-dimethylbenzimidazole + H+ (R04148, EC 2.4.2.21). Catalysed by nicotinate-nucleotide--dimethylbenzimidazole phosphoribosyltransferase: cobT (NLX30_14440).
Step 7: N1-(5-Phospho-alpha-D-ribosyl)-5,6-dimethylbenzimidazole <=> alpha-Ribazole. N1-(5-Phospho-alpha-D-ribosyl)-5,6-dimethylbenzimidazole + H2O <=> alpha-Ribazole + Orthophosphate (R04594, EC 3.1.3.73). Catalysed by alpha-ribazole phosphatase: cobC (NLX30_14430).
Step 8: Adenosine-GDP-cobinamide + alpha-Ribazole <=> Cobamide coenzyme. Cobamide coenzyme + GMP <=> Adenosine-GDP-cobinamide + alpha-Ribazole (R05223, EC 2.7.8.26). Catalysed by adenosylcobinamide-GDP ribazoletransferase: NLX30_14435.

Methylcitrate cycle (module M00982, complete in this genome):
Step 1: Oxaloacetate + Propanoyl-CoA <=> 2-Methylcitrate. 2-Methylcitrate + CoA <=> Propanoyl-CoA + Oxaloacetate + H2O (R00931, EC 2.3.3.5). Catalysed by 2-methylcitrate synthase: prpC.
Step 2: 2-Methylcitrate <=> 2-Methyl-trans-aconitate. 2-Methylcitrate <=> 2-Methyl-trans-aconitate + H2O (R11263, EC 4.2.1.117). Catalysed by 2-methylcitrate dehydratase (2-methyl-trans-aconitate forming): acnD (NLX30_23660).
Step 3: 2-Methyl-trans-aconitate <=> (Z)-But-2-ene-1,2,3-tricarboxylate (R11264, EC 5.3.3.-). Catalysed by 2-methylaconitate isomerase: prpF (NLX30_23665).
* Alternative to steps 2-3: 2-Methylcitrate <=> (Z)-But-2-ene-1,2,3-tricarboxylate. 2-Methylcitrate <=> (Z)-But-2-ene-1,2,3-tricarboxylate + H2O (R04424, EC 4.2.1.79). Catalysed by 2-methylcitrate dehydratase: NLX30_33635, NLX30_34090.
Step 4: (Z)-But-2-ene-1,2,3-tricarboxylate <=> (2S,3R)-3-Hydroxybutane-1,2,3-tricarboxylate. (2S,3R)-3-Hydroxybutane-1,2,3-tricarboxylate <=> (Z)-But-2-ene-1,2,3-tricarboxylate + H2O (R04425, EC 4.2.1.99). Catalysed by aconitate hydratase 2 / 2-methylisocitrate dehydratase: acnB; aconitate hydratase A / 2-methylisocitrate dehydratase: acnA.
Step 5: (2S,3R)-3-Hydroxybutane-1,2,3-tricarboxylate <=> Succinate. (2S,3R)-3-Hydroxybutane-1,2,3-tricarboxylate <=> Pyruvate + Succinate (R00409, EC 4.1.3.30). Catalysed by isocitrate/methylisocitrate lyase: aceA (NLX30_11910), NLX30_30360; methylisocitrate lyase: prpB (NLX30_23650).
Step 6: Succinate <=> Fumarate. Reaction R02164 (sdhA, NLX30_33595, sdhC, sdhD), as in step 8 of module M00009.
Step 7: Fumarate <=> (S)-Malate. Reaction R01082 (NLX30_12900, fumC, NLX30_37885), as in step 9 of module M00009.
Step 8: (S)-Malate <=> Oxaloacetate. Reaction R00342 (NLX30_33620), as in step 10 of module M00009. Alternatively: Reaction R00361 (mqo), as in step 10 of module M00009.

Riboflavin biosynthesis, plants and bacteria, GTP => riboflavin/FMN/FAD (module M00125, complete in this genome):
Step 1: GTP <=> 2,5-Diamino-6-(5-phospho-D-ribosylamino)pyrimidin-4(3H)-one. GTP + 4 H2O <=> Formate + 2,5-Diamino-6-(5-phospho-D-ribosylamino)pyrimidin-4(3H)-one + 2 Orthophosphate (R00425, EC 3.5.4.25). Catalysed by GTP cyclohydrolase II: ribA (NLX30_27845); 3,4-dihydroxy 2-butanone 4-phosphate synthase / GTP cyclohydrolase II: ribBA (NLX30_04700), ribB (NLX30_28710), ribBA (NLX30_30890).
Step 2: 2,5-Diamino-6-(5-phospho-D-ribosylamino)pyrimidin-4(3H)-one <=> 5-Amino-6-(5'-phosphoribosylamino)uracil. 2,5-Diamino-6-(5-phospho-D-ribosylamino)pyrimidin-4(3H)-one + H2O <=> 5-Amino-6-(5'-phosphoribosylamino)uracil + Ammonia (R03459, EC 3.5.4.26). Catalysed by diaminohydroxyphosphoribosylaminopyrimidine deaminase / 5-amino-6-(5-phosphoribosylamino)uracil reductase: ribD (NLX30_04725).
Step 3: 5-Amino-6-(5'-phosphoribosylamino)uracil <=> 5-Amino-6-(5'-phospho-D-ribitylamino)uracil. 5-Amino-6-(5'-phospho-D-ribitylamino)uracil + NADP+ <=> 5-Amino-6-(5'-phosphoribosylamino)uracil + NADPH + H+ (R03458, EC 1.1.1.193). Catalysed by diaminohydroxyphosphoribosylaminopyrimidine deaminase / 5-amino-6-(5-phosphoribosylamino)uracil reductase: ribD.
Step 4: 5-Amino-6-(5'-phospho-D-ribitylamino)uracil <=> 5-Amino-6-(1-D-ribitylamino)uracil. 5-Amino-6-(5'-phospho-D-ribitylamino)uracil + H2O <=> 5-Amino-6-(1-D-ribitylamino)uracil + Orthophosphate (R07280, EC 3.1.3.104). Catalysed by FMN hydrolase / 5-amino-6-(5-phospho-D-ribitylamino)uracil phosphatase: NLX30_19820.
Step 5: New starting compound: D-Ribulose 5-phosphate <=> L-3,4-Dihydroxybutan-2-one 4-phosphate. D-Ribulose 5-phosphate <=> L-3,4-Dihydroxybutan-2-one 4-phosphate + Formate (R07281, EC 4.1.99.12). Catalysed by 3,4-dihydroxy 2-butanone 4-phosphate synthase: ribB (NLX30_15630); 3,4-dihydroxy 2-butanone 4-phosphate synthase / GTP cyclohydrolase II: ribBA, ribB.
Step 6: 5-Amino-6-(1-D-ribitylamino)uracil + L-3,4-Dihydroxybutan-2-one 4-phosphate <=> 6,7-Dimethyl-8-(D-ribityl)lumazine. 5-Amino-6-(1-D-ribitylamino)uracil + L-3,4-Dihydroxybutan-2-one 4-phosphate <=> 6,7-Dimethyl-8-(D-ribityl)lumazine + 2 H2O + Orthophosphate (R04457, EC 2.5.1.78). Catalysed by 6,7-dimethyl-8-ribityllumazine synthase: ribH (NLX30_04695), NLX30_30465.
Step 7: 6,7-Dimethyl-8-(D-ribityl)lumazine <=> Riboflavin. 2 6,7-Dimethyl-8-(D-ribityl)lumazine <=> Riboflavin + 5-Amino-6-(1-D-ribitylamino)uracil (R00066, EC 2.5.1.9). Catalysed by riboflavin synthase: NLX30_04720, NLX30_18520.
Step 8: Riboflavin <=> FMN. ATP + Riboflavin <=> ADP + FMN (R00549, EC 2.7.1.26). Catalysed by riboflavin kinase / FMN adenylyltransferase: NLX30_14730.
Step 9: FMN <=> FAD. ATP + FMN <=> Diphosphate + FAD (R00161, EC 2.7.7.2). Catalysed by riboflavin kinase / FMN adenylyltransferase: NLX30_14730.

Leucine degradation, leucine => acetoacetate + acetyl-CoA (module M00036, complete in this genome):
Step 1: L-Leucine <=> 4-Methyl-2-oxopentanoate. L-Leucine + 2-Oxoglutarate <=> 4-Methyl-2-oxopentanoate + L-Glutamate (R01090, EC 2.6.1.42). Catalysed by branched-chain amino acid aminotransferase: NLX30_15345.
Step 2: 4-Methyl-2-oxopentanoate + Enzyme N6-(lipoyl)lysine => [Dihydrolipoyllysine-residue (2-methylpropanoyl)transferase] S-(3-methylbutanoyl)dihydrolipoyllysine. 4-Methyl-2-oxopentanoate + Thiamin diphosphate <=> 3-Methyl-1-hydroxybutyl-ThPP + CO2 (R07601, EC 1.2.4.4). Catalysed by 2-oxoisovalerate dehydrogenase E1 component subunit alpha: NLX30_06365; 2-oxoisovalerate dehydrogenase E1 component subunit beta: NLX30_06370. Then: 3-Methyl-1-hydroxybutyl-ThPP + Enzyme N6-(lipoyl)lysine <=> [Dihydrolipoyllysine-residue (2-methylpropanoyl)transferase] S-(3-methylbutanoyl)dihydrolipoyllysine + Thiamin diphosphate (R07602, EC 1.2.4.4). Catalysed by 2-oxoisovalerate dehydrogenase E1 component subunit alpha: NLX30_06365; 2-oxoisovalerate dehydrogenase E1 component subunit beta: NLX30_06370.
Step 3: [Dihydrolipoyllysine-residue (2-methylpropanoyl)transferase] S-(3-methylbutanoyl)dihydrolipoyllysine <=> 3-Methylbutanoyl-CoA + Enzyme N6-(dihydrolipoyl)lysine. 3-Methylbutanoyl-CoA + Enzyme N6-(dihydrolipoyl)lysine <=> CoA + [Dihydrolipoyllysine-residue (2-methylpropanoyl)transferase] S-(3-methylbutanoyl)dihydrolipoyllysine (R04097, EC 2.3.1.168). Catalysed by 2-oxoisovalerate dehydrogenase E2 component (dihydrolipoyl transacylase): NLX30_06375.
Step 4: Enzyme N6-(dihydrolipoyl)lysine <=> Enzyme N6-(lipoyl)lysine. Reaction R07618 (lpdA), as in step 6 of module M00009.
Step 5: From the product of step 3: 3-Methylbutanoyl-CoA <=> 3-Methylcrotonyl-CoA. 3-Methylbutanoyl-CoA + FAD <=> 3-Methylcrotonyl-CoA + FADH2 (R04095, EC 1.3.8.4, 1.3.8.7). Catalysed by acyl-CoA dehydrogenase: NLX30_09660, NLX30_22045, NLX30_31870, NLX30_35900, NLX30_37355, NLX30_37390; isovaleryl-CoA dehydrogenase: NLX30_24970.
Step 6: 3-Methylcrotonyl-CoA <=> 3-Methylglutaconyl-CoA. ATP + 3-Methylcrotonyl-CoA + HCO3- <=> ADP + Orthophosphate + 3-Methylglutaconyl-CoA (R04138, EC 6.4.1.4). Catalysed by 3-methylcrotonyl-CoA carboxylase alpha subunit: NLX30_24985; 3-methylcrotonyl-CoA carboxylase beta subunit: NLX30_24975.
Step 7: 3-Methylglutaconyl-CoA <=> (S)-3-Hydroxy-3-methylglutaryl-CoA. (S)-3-Hydroxy-3-methylglutaryl-CoA <=> 3-Methylglutaconyl-CoA + H2O (R02085, EC 4.2.1.18). Catalysed by methylglutaconyl-CoA hydratase: NLX30_24980, NLX30_29595.
Step 8: (S)-3-Hydroxy-3-methylglutaryl-CoA <=> Acetoacetate. (S)-3-Hydroxy-3-methylglutaryl-CoA <=> Acetyl-CoA + Acetoacetate (R01360, EC 4.1.3.4). Catalysed by hydroxymethylglutaryl-CoA lyase: NLX30_09825, NLX30_17040.

Gluconeogenesis, oxaloacetate => fructose-6P (module M00003, complete in this genome):
Step 1: Oxaloacetate <=> Phosphoenolpyruvate. GTP + Oxaloacetate <=> GDP + Phosphoenolpyruvate + CO2 (R00431, EC 4.1.1.32). Catalysed by phosphoenolpyruvate carboxykinase (GTP): NLX30_30395. Alternatively: ITP + Oxaloacetate <=> IDP + Phosphoenolpyruvate + CO2 (R00726, EC 4.1.1.32). Catalysed by phosphoenolpyruvate carboxykinase (GTP): NLX30_30395.
Step 2: Phosphoenolpyruvate <=> 2-Phospho-D-glycerate. 2-Phospho-D-glycerate <=> Phosphoenolpyruvate + H2O (R00658, EC 4.2.1.11). Catalysed by enolase 1/2/3: eno (NLX30_12335).
Step 3: 2-Phospho-D-glycerate <=> 3-Phospho-D-glycerate (R01518, EC 5.4.2.11). Catalysed by 2,3-bisphosphoglycerate-dependent phosphoglycerate mutase: gpmA (NLX30_16510); 2,3-bisphosphoglycerate-dependent phosphoglycerate mutase: NLX30_03295.
Step 4: 3-Phospho-D-glycerate <=> 3-Phospho-D-glyceroyl phosphate. ATP + 3-Phospho-D-glycerate <=> ADP + 3-Phospho-D-glyceroyl phosphate (R01512, EC 2.7.2.3). Catalysed by phosphoglycerate kinase: NLX30_15330.
Step 5: 3-Phospho-D-glyceroyl phosphate <=> D-Glyceraldehyde 3-phosphate. D-Glyceraldehyde 3-phosphate + Orthophosphate + NAD+ <=> 3-Phospho-D-glyceroyl phosphate + NADH + H+ (R01061, EC 1.2.1.12). Catalysed by glyceraldehyde 3-phosphate dehydrogenase (phosphorylating): gap (NLX30_03045).
Step 6: D-Glyceraldehyde 3-phosphate <=> Glycerone phosphate (R01015, EC 5.3.1.1). Catalysed by triosephosphate isomerase (TIM): tpiA (NLX30_13210).
Step 7: Glycerone phosphate + D-Glyceraldehyde 3-phosphate <=> D-Fructose 1,6-bisphosphate. D-Fructose 1,6-bisphosphate <=> Glycerone phosphate + D-Glyceraldehyde 3-phosphate (R01068, EC 4.1.2.13). Catalysed by fructose-bisphosphate aldolase, class II: fba (NLX30_15320).
Step 8: D-Fructose 1,6-bisphosphate <=> D-Fructose 6-phosphate. D-Fructose 1,6-bisphosphate + H2O <=> D-Fructose 6-phosphate + Orthophosphate (R00762, EC 3.1.3.11). Catalysed by fructose-1,6-bisphosphatase I: NLX30_05050.

Ubiquinone biosynthesis, prokaryotes, chorismate (+ polyprenyl-PP) => ubiquinol (module M00117, complete in this genome):
Step 1: Chorismate <=> 4-Hydroxybenzoate. 4-Hydroxybenzoate + Pyruvate <=> Chorismate (R01302, EC 4.1.3.40). Catalysed by chorismate lyase: NLX30_13680; chorismate lyase / 3-hydroxybenzoate synthase: NLX30_15985.
Step 2: 4-Hydroxybenzoate + all-trans-Polyprenyl diphosphate <=> 4-Hydroxy-3-polyprenylbenzoate. all-trans-Polyprenyl diphosphate + 4-Hydroxybenzoate <=> 4-Hydroxy-3-polyprenylbenzoate + Diphosphate (R05000, EC 2.5.1.39). Catalysed by 4-hydroxybenzoate polyprenyltransferase: ubiA (NLX30_03520).
Step 3: 4-Hydroxy-3-polyprenylbenzoate <=> 2-Polyprenylphenol. 2-Polyprenylphenol + CO2 <=> 4-Hydroxy-3-polyprenylbenzoate (R04985, EC 4.1.1.98). Catalysed by 4-hydroxy-3-polyprenylbenzoate decarboxylase: NLX30_04675; flavin prenyltransferase: NLX30_02365, NLX30_25925.
Step 4: 2-Polyprenylphenol <=> 2-Polyprenyl-6-hydroxyphenol. 2-Polyprenylphenol + NADPH + H+ + Oxygen <=> 2-Polyprenyl-6-hydroxyphenol + NADP+ + H2O (R08768, EC 1.14.13.240). Catalysed by 2-polyprenylphenol 6-hydroxylase: NLX30_02460.
Step 5: 2-Polyprenyl-6-hydroxyphenol <=> 2-Polyprenyl-6-methoxyphenol. 2-Polyprenyl-6-hydroxyphenol + S-Adenosyl-L-methionine <=> 2-Polyprenyl-6-methoxyphenol + S-Adenosyl-L-homocysteine (R08769, EC 2.1.1.222). Catalysed by 2-polyprenyl-6-hydroxyphenyl methylase / 3-demethylubiquinone-9 3-methyltransferase: ubiG (NLX30_05285).
Step 6: 2-Polyprenyl-6-methoxyphenol <=> 2-Methoxy-6-all-trans-polyprenyl-1,4-benzoquinol. 2-Polyprenyl-6-methoxyphenol + Oxygen <=> 2-Methoxy-6-all-trans-polyprenyl-1,4-benzoquinol + H2O (R12658, EC 1.14.13.-). Catalysed by 2-octaprenyl-6-methoxyphenol hydroxylase: NLX30_03340.
Step 7: 2-Methoxy-6-all-trans-polyprenyl-1,4-benzoquinol <=> 5-Methoxy-2-methyl-3-(all-trans-polyprenyl)benzene-1,4-diol. S-Adenosyl-L-methionine + 2-Methoxy-6-all-trans-polyprenyl-1,4-benzoquinol <=> S-Adenosyl-L-homocysteine + 5-Methoxy-2-methyl-3-(all-trans-polyprenyl)benzene-1,4-diol (R09737, EC 2.1.1.201). Catalysed by demethylmenaquinone methyltransferase / 2-methoxy-6-polyprenyl-1,4-benzoquinol methylase: ubiE (NLX30_15845).
Step 8: 5-Methoxy-2-methyl-3-(all-trans-polyprenyl)benzene-1,4-diol <=> 3-Demethylubiquinol. 5-Methoxy-2-methyl-3-(all-trans-polyprenyl)benzene-1,4-diol + Reduced acceptor + Oxygen <=> 3-Demethylubiquinol + Acceptor + H2O (R12067, EC 1.14.99.60). Catalysed by 3-demethoxyubiquinol 3-hydroxylase: coq7 (NLX30_02605).
Step 9: 3-Demethylubiquinol <=> Ubiquinol. S-Adenosyl-L-methionine + 3-Demethylubiquinol <=> S-Adenosyl-L-homocysteine + Ubiquinol (R12657, EC 2.1.1.64). Catalysed by 2-polyprenyl-6-hydroxyphenyl methylase / 3-demethylubiquinone-9 3-methyltransferase: ubiG.

Deoxyribonucleotide biosynthesis, ADP/GDP/CDP/UDP => dATP/dGTP/dCTP/dUTP (module M00053, complete in this genome):
Step 1: ADP <=> dADP. dADP + Thioredoxin disulfide + H2O <=> Thioredoxin + ADP (R02017, EC 1.17.4.1). Catalysed by ribonucleoside-diphosphate reductase alpha chain: NLX30_02830; ribonucleoside-diphosphate reductase beta chain: NLX30_02835.
Step 2: dADP <=> dATP. ATP + dADP <=> ADP + dATP (R01137, EC 2.7.4.6). Catalysed by nucleoside-diphosphate kinase: ndk (NLX30_10710).
Step 3: New starting compound: GDP <=> dGDP. dGDP + Thioredoxin disulfide + H2O <=> GDP + Thioredoxin (R02019, EC 1.17.4.1). Catalysed by ribonucleoside-diphosphate reductase alpha chain: NLX30_02830; ribonucleoside-diphosphate reductase beta chain: NLX30_02835.
Step 4: dGDP <=> dGTP. ATP + dGDP <=> ADP + dGTP (R01857, EC 2.7.4.6). Catalysed by nucleoside-diphosphate kinase: ndk.
Step 5: New starting compound: CDP <=> dCDP. dCDP + Thioredoxin disulfide + H2O <=> Thioredoxin + CDP (R02024, EC 1.17.4.1). Catalysed by ribonucleoside-diphosphate reductase alpha chain: NLX30_02830; ribonucleoside-diphosphate reductase beta chain: NLX30_02835.
Step 6: dCDP <=> dCTP. ATP + dCDP <=> ADP + dCTP (R02326, EC 2.7.4.6). Catalysed by nucleoside-diphosphate kinase: ndk.
Step 7: New starting compound: UDP <=> dUDP. dUDP + Thioredoxin disulfide + H2O <=> Thioredoxin + UDP (R02018, EC 1.17.4.1). Catalysed by ribonucleoside-diphosphate reductase alpha chain: NLX30_02830; ribonucleoside-diphosphate reductase beta chain: NLX30_02835.
Step 8: dUDP <=> dUTP. ATP + dUDP <=> ADP + dUTP (R02331, EC 2.7.4.6). Catalysed by nucleoside-diphosphate kinase: ndk.

NAD biosynthesis, aspartate => quinolinate => NAD (module M00115, complete in this genome):
Step 1: L-Aspartate <=> Iminoaspartate. L-Aspartate + Oxygen <=> Iminoaspartate + Hydrogen peroxide (R00481, EC 1.4.3.16). Catalysed by L-aspartate oxidase: nadB (NLX30_14695). Alternatively: L-Aspartate + NAD+ <=> Iminoaspartate + NADH + H+ (R07410, EC 1.4.1.21). Catalysed by aspartate dehydrogenase: NLX30_28170. Alternatively: L-Aspartate + NADP+ <=> Iminoaspartate + NADPH + H+ (R07407, EC 1.4.1.21). Catalysed by aspartate dehydrogenase: NLX30_28170.
Step 2: Iminoaspartate <=> Quinolinate. Quinolinate + 2 H2O + Orthophosphate <=> Iminoaspartate + Glycerone phosphate (R04292, EC 2.5.1.72). Catalysed by quinolinate synthase: nadA (NLX30_14705).
Step 3: Quinolinate <=> Nicotinate D-ribonucleotide. Nicotinate D-ribonucleotide + Diphosphate + CO2 <=> Quinolinate + 5-Phospho-alpha-D-ribose 1-diphosphate (R03348, EC 2.4.2.19). Catalysed by nicotinate-nucleotide pyrophosphorylase (carboxylating): nadC (NLX30_14700).
Step 4: Nicotinate D-ribonucleotide <=> Deamino-NAD+. ATP + Nicotinate D-ribonucleotide <=> Diphosphate + Deamino-NAD+ (R03005, EC 2.7.7.1, 2.7.7.18). Catalysed by nicotinate-nucleotide adenylyltransferase: NLX30_13435; bifunctional NMN adenylyltransferase/nudix hydrolase: NLX30_26915.
